glycine biosynthesis II in Faecalibaculum rodentium
Subsystem of 1702221.0 (lanl/friendlyNets), a genome-scale metabolic model of Faecalibaculum rodentium. It holds 3 reactions.
The model file names no subsystems; reactions are grouped by the subsystem or pathway that their identifiers have in BiGG, VMH, KEGG or MetaCyc, so a group may be only a fragment of its pathway.

- DIHYDROLIPOYL-GCVH + NAD -> PROTEIN-LIPOYLLYSINE + NADH + H+ in the cytosol. RXN-8629 (EC 1.8.1.4), no gene assigned.
- Glycine + H+ + PROTEIN-LIPOYLLYSINE -> CO2 + AMINOMETHYLDIHYDROLIPOYL-GCVH in the cytosol. glycine:H-protein-lipoyllysine oxidoreductase (decarboxylating, acceptor-amino-methylating) (EC 1.4.4.2), no gene assigned.
- AMINOMETHYLDIHYDROLIPOYL-GCVH + Tetrahydrofolate -> NH3 + 5-10-Methylenetetrahydrofolate + DIHYDROLIPOYL-GCVH in the cytosol. [protein]-8-S-aminomethyldihydrolipoyllysine:tetrahydrofolate aminomethyltransferase (ammonia-forming) (EC 2.1.2.10), no gene assigned.